A KEGG organism pathway
Organism: Halobacterium sp. NMX12-1 (Prokaryotes > Archaea > Methanobacteriota > Halobacterium)
The steps and any description are KEGG's general ones. This genome's genes are matched to them by orthology.
Only part of this genome's gene assignments is listed here.

## Reactions
* D-Ribose 5-phosphate + D-Glyceraldehyde 3-phosphate + L-Glutamine => Pyridoxal phosphate. D-Ribose 5-phosphate + D-Glyceraldehyde 3-phosphate + L-Glutamine <=> Pyridoxal phosphate + L-Glutamate + 3 H2O + Orthophosphate (R10089, EC 4.3.3.6). Catalysed by pyridoxal 5'-phosphate synthase pdxS subunit: pdxS (ABSL23_15150); pyridoxal 5'-phosphate synthase pdxT subunit: pdxT (ABSL23_05410).

The pathway described above: Vitamin B6 metabolism - Halobacterium sp. NMX12-1
KEGG pathway hanx00750
Class: Metabolism > Metabolism of cofactors and vitamins

## Modules complete in this genome
* Pyridoxal phosphate biosynthesis, R5P + glyceraldehyde-3P + glutamine => pyridoxal-P (M00916)
